GCF_009874205.1 (pascalaldo/bigg_models_data): ATP-driven transport
Organism: an organism or community that the file does not name
13 reactions and 22 genes.
The model file names no subsystems; reactions are grouped by the subsystem or pathway that their identifiers have in BiGG, VMH, KEGG or MetaCyc, so a group may be only a fragment of its pathway.

1. L-arginine transport via ABC system, EC 3.6.3.21
   L-Arginine [extracellular space] + ATP [cytosol] + H2O [cytosol] → ADP [cytosol] + L-Arginine [cytosol] + H+ [cytosol] + Phosphate [cytosol]
   Genes: CLOINNGCF_009874205_02820 or CLOINNGCF_009874205_06120 or CLOINNGCF_009874205_09940 or CLOINNGCF_009874205_09945 or (CLOINNGCF_009874205_22140 and CLOINNGCF_009874205_22145 and CLOINNGCF_009874205_22150)

2. L-asparagine transport via ABC system
   L-Asparagine [extracellular space] + ATP [cytosol] + H2O [cytosol] → ADP [cytosol] + L-Asparagine [cytosol] + H+ [cytosol] + Phosphate [cytosol]
   Genes: CLOINNGCF_009874205_02820 or CLOINNGCF_009874205_06120 or CLOINNGCF_009874205_09940 or CLOINNGCF_009874205_09945

3. Glycine transport via ABC system
   ATP [cytosol] + Glycine [extracellular space] + H2O [cytosol] → ADP [cytosol] + Glycine [cytosol] + H+ [cytosol] + Phosphate [cytosol]
   Genes: CLOINNGCF_009874205_02820 or CLOINNGCF_009874205_06120 or CLOINNGCF_009874205_09940 or CLOINNGCF_009874205_09945

4. L-lysine transport via ABC system, EC 3.6.3.21
   ATP [cytosol] + H2O [cytosol] + L-Lysine [extracellular space] → ADP [cytosol] + H+ [cytosol] + L-Lysine [cytosol] + Phosphate [cytosol]
   Genes: CLOINNGCF_009874205_02820 or CLOINNGCF_009874205_06120 or CLOINNGCF_009874205_09940 or CLOINNGCF_009874205_09945

5. NAabc
   ATP [cytosol] + H2O [cytosol] + Sodium [extracellular space] → ADP [cytosol] + H+ [cytosol] + Sodium [cytosol] + Phosphate [cytosol]
   Genes: CLOINNGCF_009874205_00270 or CLOINNGCF_009874205_08930 or CLOINNGCF_009874205_14575

6. NO3abc
   ATP [cytosol] + H2O [cytosol] + Nitrate [extracellular space] → ADP [cytosol] + H+ [cytosol] + Nitrate [cytosol] + Phosphate [cytosol]
   Genes: CLOINNGCF_009874205_18660 or CLOINNGCF_009874205_21995 or (CLOINNGCF_009874205_20900 and CLOINNGCF_009874205_20905 and CLOINNGCF_009874205_20910)

7. PHEabc
   ATP [cytosol] + H2O [cytosol] + L-Phenylalanine [extracellular space] → ADP [cytosol] + H+ [cytosol] + L-Phenylalanine [cytosol] + Phosphate [cytosol]
   Genes: CLOINNGCF_009874205_02820 or CLOINNGCF_009874205_06120 or CLOINNGCF_009874205_09940 or CLOINNGCF_009874205_09945

8. PPATabc
   ATP [cytosol] + H2O [cytosol] + Phosphonate [extracellular space] → ADP [cytosol] + H+ [cytosol] + Phosphate [cytosol] + Phosphonate [cytosol]
   Genes: CLOINNGCF_009874205_08585 or CLOINNGCF_009874205_08600

9. Raffinose transport via ABC system (import)
   ATP [cytosol] + H2O [cytosol] + Raffinose [extracellular space] → ADP [cytosol] + H+ [cytosol] + Phosphate [cytosol] + Raffinose [cytosol]

10. L-serine transport via ABC system
   ATP [cytosol] + H2O [cytosol] + L-Serine [extracellular space] → ADP [cytosol] + H+ [cytosol] + Phosphate [cytosol] + L-Serine [cytosol]
   Genes: CLOINNGCF_009874205_02820 or CLOINNGCF_009874205_06120 or CLOINNGCF_009874205_09940 or CLOINNGCF_009874205_09945

11. L-threonine transport via ABC system
   ATP [cytosol] + H2O [cytosol] + L-Threonine [extracellular space] → ADP [cytosol] + H+ [cytosol] + Phosphate [cytosol] + L-Threonine [cytosol]
   Genes: CLOINNGCF_009874205_02820 or CLOINNGCF_009874205_06120 or CLOINNGCF_009874205_09940 or CLOINNGCF_009874205_09945 or (CLOINNGCF_009874205_01475 and CLOINNGCF_009874205_01480 and CLOINNGCF_009874205_01485 and CLOINNGCF_009874205_01490 and CLOINNGCF_009874205_01495)

12. TRPabc
   ATP [cytosol] + H2O [cytosol] + L-Tryptophan [extracellular space] → ADP [cytosol] + H+ [cytosol] + Phosphate [cytosol] + L-Tryptophan [cytosol]
   Genes: CLOINNGCF_009874205_02820 or CLOINNGCF_009874205_06120 or CLOINNGCF_009874205_09940 or CLOINNGCF_009874205_09945

13. TYRabc
   ATP [cytosol] + H2O [cytosol] + L-Tyrosine [extracellular space] → ADP [cytosol] + H+ [cytosol] + Phosphate [cytosol] + L-Tyrosine [cytosol]
   Genes: CLOINNGCF_009874205_02820 or CLOINNGCF_009874205_06120 or CLOINNGCF_009874205_09940 or CLOINNGCF_009874205_09945